Halopseudomonas (zimmermann-kogadeeva-group/Practical_Metabolic_modelling): Aromatic Compounds Degradation, Phenylacetyl CoA Catabolom
Organism: an organism or community that the file does not name
3 reactions and 3 genes.
The model file names no subsystems; reactions are grouped by the subsystem or pathway that their identifiers have in BiGG, VMH, KEGG or MetaCyc, so a group may be only a fragment of its pathway.

1. Cytochrome c reductase  pqq dependent (CYO4pp)
   2 Ferricytochrome c C42H52FeN8O6S2 [cytosol] + Reduced pyrroloquinoline-quinone [periplasm] → 2 Ferrocytochrome c C42H53FeN8O6S2 [cytosol] + Pyrroloquinoline-quinone [periplasm]
   Genes: FOUD01000013_1_115

2. Glycol dehydrogenase  forward rxn  ethanol   acetaldehyde (GLYCOLDHpp)
   Glycol + Pyrroloquinoline-quinone + H+ → Glycolaldehyde + Reduced pyrroloquinoline-quinone  (periplasm)
   Genes: FOUD01000013_1_112 or FOUD01000013_1_116

3. PhenylethylalcoholPQQ oxidoreductase (PEAOpp)
   Phenylethyl alcohol + Pyrroloquinoline-quinone + H+ → Phenylacetaldehyde + Reduced pyrroloquinoline-quinone  (periplasm)
   Genes: FOUD01000013_1_112 or FOUD01000013_1_116

Genes: FOUD01000013_1_115, FOUD01000013_1_112, FOUD01000013_1_116